EMBL GEMs Micrococcus luteus NCTC 2665: Glutamate metabolism
Organism: Micrococcus luteus NCTC 2665
5 reactions and 6 genes.
The model file names no subsystems; reactions are grouped by the subsystem or pathway that their identifiers have in BiGG, VMH, KEGG or MetaCyc, so a group may be only a fragment of its pathway.

1. Glutamine synthetase, EC 6.3.1.2
   ATP + L-Glutamate + Ammonium => ADP + L-Glutamine + H+ + Phosphate  (cytosol)
   Genes: WP_010078521.1

2. Glutaminase, EC 6.3.5.5
   L-Glutamine + H2O => L-Glutamate + Ammonium  (cytosol)
   Genes: WP_010079902.1

3. Glutamate dehydrogenase  NAD, EC 1.4.1.4
   L-Glutamate + H2O + Nicotinamide adenine dinucleotide => 2-Oxoglutarate + H+ + Nicotinamide adenine dinucleotide - reduced + Ammonium  (cytosol)
   Genes: WP_010079708.1

4. Glutamate dehydrogenase (NADP), EC 1.4.1.4
   L-Glutamate + H2O + Nicotinamide adenine dinucleotide phosphate <=> 2-Oxoglutarate + H+ + Nicotinamide adenine dinucleotide phosphate - reduced + Ammonium  (cytosol)
   Genes: WP_010079386.1

5. Glutamate synthase (NADPH), EC 1.4.1.13
   2-Oxoglutarate + L-Glutamine + H+ + Nicotinamide adenine dinucleotide phosphate - reduced => 2 L-Glutamate + Nicotinamide adenine dinucleotide phosphate  (cytosol)
   Genes: WP_010078754.1 and WP_012750865.1

Genes: WP_010078521.1, WP_010079708.1, WP_010079386.1, WP_010079902.1, WP_010078754.1, WP_012750865.1